333849.47 (emmamglass/PATHGENN): Fatty acid biosynthesis
Organism: Enterococcus faecium DO
42 reactions and 14 genes.
The model file names no subsystems; reactions are grouped by the subsystem or pathway that their identifiers have in BiGG, VMH, KEGG or MetaCyc, so a group may be only a fragment of its pathway.
Gene identifiers with a prefix, such as efc:EFAU004_01315, appear to be sequence matches in KEGG and can belong to other species.

reaction | equation | compartment | EC | gene rule | PMID
rxn38011_c: ACCOACr | ATP + Acetyl-CoA + H2CO3 => Malonyl-CoA + ADP + Phosphate + H+ | cytosol | 6.4.1.2 | efc:EFAU004_01315 or efc:EFAU004_01316 or efc:EFAU004_01317 or efc:EFAU004_01319 | -
rxn30156_c: FabD | ACP + H+ + Malonyl-CoA <=> Malonyl-acyl-carrierprotein- + CoA | cytosol | 2.3.1.39, 2.3.1.85, 2.3.1.86 | efau:EFAU085_01015 or efc:EFAU004_00345 | -
rxn38482_c: 3-oxo-hexanoyl-[acyl-carrier protein] synthase | Butyryl-ACP + Malonyl-acyl-carrierprotein- <=> 3-Oxohexanoyl-[acp] + CO2 + ACP | cytosol | 2.3.1.179, 2.3.1.180, 2.3.1.41 | efc:EFAU004_01320 | -
rxn38484_c: 3-Hydroxyhexanoyl-[Acyl-Carrier Protein] Reductase | NADP + D-3-Hydroxyhexanoyl-[acp] <=> NADPH + 3-Oxohexanoyl-[acp] | cytosol | 1.1.1.100, 2.3.1.85, 2.3.1.86 | mpli:E1742_00135 or efc:EFAU004_00167 or efc:EFAU004_01321 | -
rxn31276_c: 3-oxoacyl-[acyl-carrier-protein] synthase | Myristoyl-ACP + Malonyl-acyl-carrierprotein- <=> 3-oxohexadecanoyl-acp + CO2 + ACP | cytosol | 2.3.1.179, 2.3.1.180, 2.3.1.41 | efc:EFAU004_01320 | -
rxn31257_c: (3R)-3-Hydroxypalmitoyl-[acyl-carrier-protein]:NADP+ oxidoreductase | NADP + 2 H+ + R-3-hydroxypalmitoyl-acyl-carrierprotein- <=> NADPH + 3-oxohexadecanoyl-acp | cytosol | 1.1.1.100, 2.3.1.85, 2.3.1.86 | mpli:E1742_00135 or efc:EFAU004_00167 or efc:EFAU004_01321 | -
rxn38486_c: 3-oxo-decanoyl-[acyl-carrier protein] synthase | Octanoyl-ACP + Malonyl-acyl-carrierprotein- <=> 3-oxodecanoyl-acp + CO2 + ACP | cytosol | 2.3.1.179, 2.3.1.180, 2.3.1.41 | efc:EFAU004_01320 | -
rxn31255_c: (3R)-3-Hydroxydecanoyl-[acyl-carrier-protein]:NADP+ oxidoreductase | NADP + (R)-3-Hydroxydecanoyl-[acyl-carrier protein] <=> NADPH + H+ + 3-oxodecanoyl-acp | cytosol | 1.1.1.100, 2.3.1.85, 2.3.1.86 | mpli:E1742_00135 or efc:EFAU004_00167 or efc:EFAU004_01321 | -
rxn38490_c: Beta-Ketoacyl-Acp Synthetase | Dodecanoyl-ACP + Malonyl-acyl-carrierprotein- <=> 3-oxotetradecanoyl-acp + CO2 + ACP | cytosol | 2.3.1.179, 2.3.1.180, 2.3.1.41 | efc:EFAU004_01320 | -
rxn38492_c: 3-Oxo-Meristoyl-[Acyl-Carrier Protein] Reductase | NADP + HMA <=> NADPH + 3-oxotetradecanoyl-acp | cytosol | 1.1.1.100, 2.3.1.85, 2.3.1.86 | mpli:E1742_00135 or efc:EFAU004_00167 or efc:EFAU004_01321 | -
rxn38485_c: 3-oxo-octanoyl-[acyl-carrier protein] synthase | Hexanoyl-ACP + H+ + Malonyl-acyl-carrierprotein- <=> 3-oxooctanoyl-acp + CO2 + ACP | cytosol | 2.3.1.179, 2.3.1.180, 2.3.1.41 | efc:EFAU004_01320 | -
rxn31256_c: (3R)-3-Hydroxyoctanoyl-[acyl-carrier-protein]:NADP+ oxidoreductase | NADP + (R)-3-Hydroxyoctanoyl-[acyl-carrier protein] <=> NADPH + H+ + 3-oxooctanoyl-acp | cytosol | 1.1.1.100, 2.3.1.85, 2.3.1.86 | mpli:E1742_00135 or efc:EFAU004_00167 or efc:EFAU004_01321 | -
rxn37965_c: Acetoacetyl-[Acyl-Carrier Protein] Synthase | Acetyl-ACP + Malonyl-acyl-carrierprotein- <=> Acetoacetyl-ACP + CO2 + ACP | cytosol | 2.3.1.179, 2.3.1.180, 2.3.1.41 | efc:EFAU004_01320 | -
rxn31254_c: (3R)-3-Hydroxybutanoyl-[acyl-carrier protein]:NADP+ oxidoreductase | NADP + (R)-3-Hydroxybutanoyl-[acyl-carrier protein] <=> NADPH + Acetoacetyl-ACP | cytosol | 1.1.1.100, 2.3.1.85, 2.3.1.86 | mpli:E1742_00135 or efc:EFAU004_00167 or efc:EFAU004_01321 | -
rxn38487_c: 3-oxo-dodecanoyl-[acyl-carrier protein] synthase | Decanoyl-ACP + Malonyl-acyl-carrierprotein- <=> 3-oxododecanoyl-acp + CO2 + ACP | cytosol | 2.3.1.179, 2.3.1.180, 2.3.1.41 | efc:EFAU004_01320 | -
rxn38489_c: 3-Oxo-Dodecanoyl-[Acyl-Carrier Protein] Reductase | NADP + D-3-Hydroxydodecanoyl-[acp] <=> NADPH + 3-oxododecanoyl-acp | cytosol | 1.1.1.100, 2.3.1.85, 2.3.1.86 | mpli:E1742_00135 or efc:EFAU004_00167 or efc:EFAU004_01321 | -
rxn30096_c: 3-Oxoacyl-[Acyl-Carrier-Protein] Synthase Homolog | hexadecanoyl-acp + H+ + Malonyl-acyl-carrierprotein- <=> 3-Oxostearoyl-[acp] + CO2 + ACP | cytosol | 2.3.1.-, 2.3.1.179, 2.3.1.41 | efc:EFAU004_01320 | -
rxn34727_c: Fatty-Acyl-Acp Hydrolase (N-C8:0) | H2O + Octanoyl-ACP <=> octanoate + H+ + ACP | cytosol | 3.1.2.-, 3.1.2.14 | efc:EFAU004_02212 | -
rxn34719_c: Fatty-Acyl-Acp Hydrolase (N-C10:0) | H2O + Decanoyl-ACP <=> Decanoate + H+ + ACP | cytosol | 3.1.2.-, 3.1.2.14 | efc:EFAU004_02212 | -
rxn37968_c: 3.1.2.21-RXN | H2O + Dodecanoyl-ACP <=> ddca + H+ + ACP | cytosol | 3.1.2.14, 3.1.2.21 | efc:EFAU004_02212 | -
rxn06033_c: Oleoyl-[acyl-carrier-protein] hydrolase | H2O + hexadecanoyl-acp <=> Palmitate + ACP | cytosol | 2.3.1.85, 3.1.2.14 | - | -
rxn31323_c: Fatty-Acid Synthase | (R)-3-Hydroxyoctanoyl-[acyl-carrier protein] <=> (2E)-Octenoyl-[acp] + H2O | cytosol | 2.3.1.85, 2.3.1.86, 4.2.1.58 | efc:EFAU004_01025 or efc:EFAU004_01318 | -
rxn34718_c: Enoyl-[Acyl-Carrier-Protein] Reductase (Nadph) (N-C8:0) | NADPH + H+ + (2E)-Octenoyl-[acp] <=> NADP + Octanoyl-ACP | cytosol | 1.3.1.10, 1.3.1.39, 2.3.1.85 | efc:EFAU004_01026 | -
rxn25746_c: Trans Oct-2-Enoyl-[Acp] Reductase | NAD + Octanoyl-ACP <=> NADH + H+ + (2E)-Octenoyl-[acp] | cytosol | 1.3.1.9, 2.3.1.86 | efc:EFAU004_01026 | -
rxn31322_c: Fatty-Acid Synthase | D-3-Hydroxyhexanoyl-[acp] <=> (2E)-Hexenoyl-[acp] + H2O | cytosol | 2.3.1.85, 2.3.1.86, 4.2.1.58 | efc:EFAU004_01025 or efc:EFAU004_01318 | -
rxn34717_c: Enoyl-[Acyl-Carrier-Protein] Reductase (Nadph) (N-C6:0) | NADPH + H+ + (2E)-Hexenoyl-[acp] <=> NADP + Hexanoyl-ACP | cytosol | 1.3.1.10, 1.3.1.39, 2.3.1.85 | efc:EFAU004_01026 | -
rxn25745_c: Trans Hex-2-Enoyl-[Acp]-Reductase | NAD + Hexanoyl-ACP <=> NADH + H+ + (2E)-Hexenoyl-[acp] | cytosol | 1.3.1.9, 2.3.1.86 | efc:EFAU004_01026 | -
rxn31324_c: Fatty-Acid Synthase | (R)-3-Hydroxydecanoyl-[acyl-carrier protein] <=> (2E)-Decenoyl-[acp] + H2O + H+ | cytosol | 2.3.1.85, 2.3.1.86, 4.2.1.58 | efc:EFAU004_01025 or efc:EFAU004_01318 | -
rxn31272_c: 2enoyl-acp reductase (c10:0) | NAD + Decanoyl-ACP <=> NADH + 2 H+ + (2E)-Decenoyl-[acp] | cytosol | 1.3.1.9, 2.3.1.86 | efc:EFAU004_01026 | -
rxn34709_c: Enoyl-[Acyl-Carrier-Protein] Reductase (Nadph) (N-C10:0) | NADPH + 2 H+ + (2E)-Decenoyl-[acp] <=> NADP + Decanoyl-ACP | cytosol | 1.3.1.10, 2.3.1.85 | efc:EFAU004_01026 | -
rxn31321_c: Crotonoyl-[Acyl-Carrier-Protein] Hydratase | (R)-3-Hydroxybutanoyl-[acyl-carrier protein] <=> But-2-enoyl-[acyl-carrier protein] + H2O | cytosol | 4.2.1.58 | efc:EFAU004_01025 or efc:EFAU004_01318 | -
rxn31253_c: 2enoyl-acp reductase (c4:0) | NAD + Butyryl-ACP <=> NADH + 2 H+ + But-2-enoyl-[acyl-carrier protein] | cytosol | 1.3.1.9, 2.3.1.86 | efc:EFAU004_01026 | -
rxn34716_c: Enoyl-[Acyl-Carrier-Protein] Reductase (Nadph) (N-C4:0) | NADPH + 2 H+ + But-2-enoyl-[acyl-carrier protein] <=> NADP + Butyryl-ACP | cytosol | 1.3.1.10 | efc:EFAU004_01026 | -
rxn31325_c: Fatty-Acid Synthase | D-3-Hydroxydodecanoyl-[acp] <=> (2E)-Dodecenoyl-[acp] + H2O | cytosol | 2.3.1.85, 2.3.1.86, 4.2.1.58 | efc:EFAU004_01025 or efc:EFAU004_01318 | -
rxn25749_c: Trans Dodec-2-Enoyl-[Acp] Reductase | NAD + Dodecanoyl-ACP <=> NADH + 2 H+ + (2E)-Dodecenoyl-[acp] | cytosol | 1.3.1.9, 2.3.1.86 | efc:EFAU004_01026 | -
rxn34710_c: Enoyl-[Acyl-Carrier-Protein] Reductase (Nadph) (N-C12:0) | NADPH + 2 H+ + (2E)-Dodecenoyl-[acp] <=> NADP + Dodecanoyl-ACP | cytosol | 1.3.1.10, 1.3.1.39, 2.3.1.85 | efc:EFAU004_01026 | -
rxn31326_c: Fatty-Acid Synthase | HMA <=> (2E)-Tetradecenoyl-[acp] + H2O | cytosol | 2.3.1.85, 2.3.1.86, 4.2.1.59 | efc:EFAU004_01025 or efc:EFAU004_01318 | -
rxn31275_c: C-acyltransferase(decarboxylating, oxoacyl- and enoyl-reducing) | NAD + Myristoyl-ACP <=> NADH + 2 H+ + (2E)-Tetradecenoyl-[acp] | cytosol | 1.3.1.9, 2.3.1.86 | efc:EFAU004_01026 | -
rxn30116_c: C-acyltransferase(decarboxylating, oxoacyl- and enoyl-reducing and | NADP + Myristoyl-ACP <=> NADPH + 2 H+ + (2E)-Tetradecenoyl-[acp] | cytosol | 1.3.1.10, 2.3.1.85 | efc:EFAU004_01026 | -
rxn31327_c: Fatty-Acid Synthase | R-3-hydroxypalmitoyl-acyl-carrierprotein- + 2 H+ <=> (2E)-Hexadecenoyl-[acp] + H2O | cytosol | 2.3.1.85, 2.3.1.86, 4.2.1.61 | efc:EFAU004_01025 or efc:EFAU004_01318 | -
rxn31887_c: Hexadecanoyl-[Acyl-Carrier Protein:Malonyl-Coa | NADPH + H+ + (2E)-Hexadecenoyl-[acp] <=> NADP + hexadecanoyl-acp | cytosol | 1.3.1.10, 2.3.1.85 | efc:EFAU004_01026 | -
rxn31277_c: 2enoyl-acp reductase (c16:0) | NAD + hexadecanoyl-acp <=> NADH + H+ + (2E)-Hexadecenoyl-[acp] | cytosol | 1.3.1.9, 2.3.1.86 | efc:EFAU004_01026 | -